A KEGG organism pathway
Organism: Staphylococcus xylosus HKUOPL8 (Prokaryotes > Bacteria > Bacilli > Staphylococcus)
Derived from the reference map by orthology, which does not show that the pathway is active here.

Reaction sequence 1
(1) trans,trans-Farnesyl diphosphate => Presqualene diphosphate. 2 trans,trans-Farnesyl diphosphate <=> Diphosphate + Presqualene diphosphate (R00702, EC 2.5.1.96). Catalysed by 4,4'-diapophytoene synthase: BE24_13820, BE24_11830.
(2) Presqualene diphosphate => 4,4'-Diapophytoene. Presqualene diphosphate <=> 4,4'-Diapophytoene + Diphosphate (R09793, EC 2.5.1.96). Catalysed by 4,4'-diapophytoene synthase: BE24_13820, BE24_11830.
(3) 4,4'-Diapophytoene => 4,4'-Diaponeurosporene. 4,4'-Diapophytoene + 3 FAD <=> 4,4'-Diaponeurosporene + 3 FADH2 (R07653, EC 1.3.8.2). Catalysed by 4,4'-diapophytoene desaturase: BE24_11825, BE24_13815.
(4) 4,4'-Diaponeurosporene => 4,4'-Diaponeurosporen-4-al. 4,4'-Diaponeurosporene + 2 Reduced acceptor + 2 Oxygen <=> 4,4'-Diaponeurosporen-4-al + 2 Acceptor + 3 H2O (R09727, EC 1.14.99.44). Catalysed by diapolycopene oxygenase: BE24_13830, BE24_11840.
(5) 4,4'-Diaponeurosporen-4-al => 4,4'-Diaponeurosporenic acid. 4,4'-Diaponeurosporen-4-al + Reduced acceptor + Oxygen <=> 4,4'-Diaponeurosporenic acid + Acceptor + H2O (R09728, EC 1.2.99.-). Catalysed by 4,4'-diapolycopenoate synthase / 4,4'-diaponeurosporenal dehydrogenase: BE24_07515; diapolycopene oxygenase: BE24_13830, BE24_11840.
(6) 4,4'-Diaponeurosporenic acid <=> Glucosyl-4,4'-diaponeurosporenoate (R07655, EC 2.4.1.-). Catalysed by 4,4'-diaponeurosporenoate glycosyltransferase: BE24_11835.
(7) Glucosyl-4,4'-diaponeurosporenoate <=> Staphyloxanthin (R07656, EC 2.3.1.-). Catalysed by glycosyl-4,4'-diaponeurosporenoate acyltransferase: BE24_11845.

Further reactions
* 4,4'-Diaponeurosporene => 4,4'-Diaponeurosporenic acid. 4,4'-Diaponeurosporene + 3 Reduced acceptor + 3 Oxygen <=> 4,4'-Diaponeurosporenic acid + 3 Acceptor + 4 H2O (R07654). Catalysed by diapolycopene oxygenase: BE24_13830, BE24_11840.
* 4,4'-Diaponeurosporene => 4,4'-Diapolycopene. 4,4'-Diaponeurosporene + FAD <=> 4,4'-Diapolycopene + FADH2 (R09746, EC 1.3.8.2). Catalysed by 4,4'-diapophytoene desaturase: BE24_11825, BE24_13815.
* 4,4'-Diapolycopene => 4,4'-Diapolycopenedial. 4,4'-Diapolycopene + 4 Reduced acceptor + 4 Oxygen <=> 4,4'-Diapolycopenedial + 4 Acceptor + 6 H2O (R09671, EC 1.14.99.44). Catalysed by diapolycopene oxygenase: BE24_13830, BE24_11840.
* 4,4'-Diapolycopenedial => 4,4'-Diapolycopene-4,4'-dioate. 4,4'-Diapolycopenedial + 2 H2O + 2 Acceptor <=> 4,4'-Diapolycopene-4,4'-dioate + 2 Reduced acceptor (R11914, EC 1.2.99.10). Catalysed by 4,4'-diapolycopenoate synthase / 4,4'-diaponeurosporenal dehydrogenase: BE24_07515.

This pathway is Carotenoid biosynthesis - Staphylococcus xylosus HKUOPL8.
KEGG pathway sxy00906
Class: Metabolism > Metabolism of terpenoids and polyketides

Modules complete in this genome
* Staphyloxanthin biosynthesis, bacteria, farnesyl-PP => staphyloxanthin (M01038)
